Fatty acid synthesis in Escherichia coli BCE008 MS 13 (part 1 of 2)
Subsystem of AGORA2 Escherichia coli BCE008 MS 13, a genome-scale metabolic model of Escherichia coli BCE008 MS 13, version 2.01. It holds 133 reactions and 15 genes.

1. 10-methyl-trans-undec-2-enoyl-ACPNAD+ oxidoreductase (A-specific) (EAR10M11x), EC 1.3.1.9
   10-methyl-trans-undec-2-enoyl-ACP + proton + Nicotinamide adenine dinucleotide - reduced => 10-methyl-undecanoyl-ACP + Nicotinamide adenine dinucleotide  (cytosol)
   Genes: ECBCE008MS13_RS16650
   MetaNetX MNXR27722

2. 10-methyl-undecanoyl-ACPmalonyl-[acyl-carrier-protein] C-acyltransferase (decarboxylating) (3OAS10M11), EC 2.3.1.41
   10-methyl-undecanoyl-ACP + proton + Malonyl-[acyl-carrier protein] => 12-methyl-3-oxo-tridecanoyl-ACP + acyl carrier protein + Carbon dioxide  (cytosol)
   Genes: ECBCE008MS13_RS17465 and ECBCE008MS13_RS17485
   MetaNetX MNXR47572

3. 12-methyl-3-oxo-tridecanoyl-ACPNADP+ oxidoreductase (3OAR12M13), EC 1.1.1.100
   12-methyl-3-oxo-tridecanoyl-ACP + proton + Nicotinamide adenine dinucleotide phosphate - reduced <=> 12-methyl-3-hydroxy-tridecanoyl-ACP + Nicotinamide adenine dinucleotide phosphate  (cytosol)
   Genes: ECBCE008MS13_RS00375 or ECBCE008MS13_RS17475
   MetaNetX MNXR27700

4. Fatty-acyl-ACP synthase (n-C14:0ACP), reversed (FAS140ACPrev)
   acyl carrier protein + Carbon dioxide + Water + Myristoyl-ACP (n-C14:0ACP) + 2 Nicotinamide adenine dinucleotide phosphate => Dodecanoyl-ACP (n-C12:0ACP) + 3 proton + Malonyl-[acyl-carrier protein] + 2 Nicotinamide adenine dinucleotide phosphate - reduced  (cytosol)
   MetaNetX MNXR55397

5. 3-oxoacyl-[acyl-carrier-protein] synthase (n-C14:0) (3OAS140), EC 2.3.1.41
   Dodecanoyl-ACP (n-C12:0ACP) + proton + Malonyl-[acyl-carrier protein] => 3-Oxotetradecanoyl-[acyl-carrier protein] + acyl carrier protein + Carbon dioxide  (cytosol)
   Genes: (ECBCE008MS13_RS17485 and ECBCE008MS13_RS17465) or ECBCE008MS13_RS10895
   MetaNetX MNXR81382

6. 3-oxoacyl-[acyl-carrier-protein] reductase (n-C14:0) (3OAR140), EC 1.1.1.100
   3-Oxotetradecanoyl-[acyl-carrier protein] + proton + Nicotinamide adenine dinucleotide phosphate - reduced <=> (R)-3-Hydroxytetradecanoyl-[acyl-carrier protein] + Nicotinamide adenine dinucleotide phosphate  (cytosol)
   Genes: ECBCE008MS13_RS17475 or ECBCE008MS13_RS00375
   MetaNetX MNXR68185

7. 3-hydroxyacyl-[acyl-carrier-protein] dehydratase (n-C14:0) (3HAD140), EC 4.2.1.59
   (R)-3-Hydroxytetradecanoyl-[acyl-carrier protein] => Water + trans-Tetradec-2-enoyl-[acyl-carrier protein]  (cytosol)
   MetaNetX MNXR68170

8. enoyl-[acyl-carrier-protein] reductase (NADH) (n-C14:0) (EAR140x), EC 1.3.1.9
   proton + Nicotinamide adenine dinucleotide - reduced + trans-Tetradec-2-enoyl-[acyl-carrier protein] => Myristoyl-ACP (n-C14:0ACP) + Nicotinamide adenine dinucleotide  (cytosol)
   Genes: ECBCE008MS13_RS16650
   MetaNetX MNXR68773

9. 3-oxoacyl-[acyl-carrier-protein] synthase (n-C16:0) (3OAS160), EC 2.3.1.41
   proton + Malonyl-[acyl-carrier protein] + Myristoyl-ACP (n-C14:0ACP) => 3-Oxohexadecanoyl-[acyl-carrier protein] + acyl carrier protein + Carbon dioxide  (cytosol)
   Genes: (ECBCE008MS13_RS17485 and ECBCE008MS13_RS17465) or ECBCE008MS13_RS10895
   MetaNetX MNXR81383

10. 3-oxoacyl-[acyl-carrier-protein] reductase (n-C16:0) (3OAR160), EC 1.1.1.100
   3-Oxohexadecanoyl-[acyl-carrier protein] + proton + Nicotinamide adenine dinucleotide phosphate - reduced <=> R-3-hydroxypalmitoyl-[acyl-carrier protein] + Nicotinamide adenine dinucleotide phosphate  (cytosol)
   Genes: ECBCE008MS13_RS17475 or ECBCE008MS13_RS00375
   MetaNetX MNXR68186

11. 3-hydroxyacyl-[acyl-carrier-protein] dehydratase (n-C16:0) (3HAD160), EC 4.2.1.59
   R-3-hydroxypalmitoyl-[acyl-carrier protein] => Water + trans-Hexadec-2-enoyl-[acyl-carrier protein]  (cytosol)
   MetaNetX MNXR68172

12. enoyl-[acyl-carrier-protein] reductase (NADH) (n-C16:0) (EAR160x), EC 1.3.1.9
   proton + Nicotinamide adenine dinucleotide - reduced + trans-Hexadec-2-enoyl-[acyl-carrier protein] => Nicotinamide adenine dinucleotide + Palmitoyl-ACP (n-C16:0ACP)  (cytosol)
   Genes: ECBCE008MS13_RS16650
   MetaNetX MNXR74372

13. 3-oxoacyl-[acyl-carrier-protein] synthase (n-C18:0) (3OAS180), EC 2.3.1.41
   proton + Malonyl-[acyl-carrier protein] + Palmitoyl-ACP (n-C16:0ACP) => 3-Oxooctadecanoyl-[acyl-carrier protein] + acyl carrier protein + Carbon dioxide  (cytosol)
   Genes: ECBCE008MS13_RS17485 and ECBCE008MS13_RS17465
   MetaNetX MNXR79893

14. 3-oxoacyl-[acyl-carrier-protein] reductase (n-C18:0) (3OAR180), EC 1.1.1.100
   3-Oxooctadecanoyl-[acyl-carrier protein] + proton + Nicotinamide adenine dinucleotide phosphate - reduced <=> (R)-3-Hydroxyoctadecanoyl-[acyl-carrier protein] + Nicotinamide adenine dinucleotide phosphate  (cytosol)
   Genes: ECBCE008MS13_RS00375 or ECBCE008MS13_RS17475
   MetaNetX MNXR27735

15. 3-hydroxyacyl-[acyl-carrier-protein] dehydratase (n-C18:0) (3HAD180), EC 4.2.1.59
   (R)-3-Hydroxyoctadecanoyl-[acyl-carrier protein] => Water + trans-octadec-2-enoyl-[acyl-carrier protein]  (cytosol)
   MetaNetX MNXR27736

16. enoyl-[acyl-carrier-protein] reductase (NADH) (n-C18:0) (EAR180x), EC 1.3.1.9
   proton + Nicotinamide adenine dinucleotide - reduced + trans-octadec-2-enoyl-[acyl-carrier protein] => Nicotinamide adenine dinucleotide + Octadecanoyl-ACP (n-C18:0ACP)  (cytosol)
   Genes: ECBCE008MS13_RS16650
   MetaNetX MNXR27738

17. 3-oxoacyl-[acyl-carrier-protein] synthase (n-C10:0) (3OAS100), EC 2.3.1.41
   proton + Malonyl-[acyl-carrier protein] + Octanoyl-ACP (n-C8:0ACP) => 3-Oxodecanoyl-[acyl-carrier protein] + acyl carrier protein + Carbon dioxide  (cytosol)
   Genes: (ECBCE008MS13_RS17485 and ECBCE008MS13_RS17465) or ECBCE008MS13_RS10895
   MetaNetX MNXR81380

18. 3-oxoacyl-[acyl-carrier-protein] reductase (n-C10:0) (3OAR100), EC 1.1.1.100
   3-Oxodecanoyl-[acyl-carrier protein] + proton + Nicotinamide adenine dinucleotide phosphate - reduced <=> (R)-3-Hydroxydecanoyl-[acyl-carrier protein] + Nicotinamide adenine dinucleotide phosphate  (cytosol)
   Genes: ECBCE008MS13_RS17475 or ECBCE008MS13_RS00375
   MetaNetX MNXR68183

19. 3-hydroxyacyl-[acyl-carrier-protein] dehydratase (n-C10:0) (3HAD100), EC 4.2.1.59
   (R)-3-Hydroxydecanoyl-[acyl-carrier protein] => Water + trans-Dec-2-enoyl-[acyl-carrier protein]  (cytosol)
   MetaNetX MNXR68167

20. enoyl-[acyl-carrier-protein] reductase (NADH) (n-C10:0) (EAR100x), EC 1.3.1.9
   proton + Nicotinamide adenine dinucleotide - reduced + trans-Dec-2-enoyl-[acyl-carrier protein] => Decanoyl-ACP (n-C10:0ACP) + Nicotinamide adenine dinucleotide  (cytosol)
   Genes: ECBCE008MS13_RS16650
   MetaNetX MNXR68768

21. 3-oxoacyl-[acyl-carrier-protein] synthase (n-C12:0) (3OAS120), EC 2.3.1.41
   Decanoyl-ACP (n-C10:0ACP) + proton + Malonyl-[acyl-carrier protein] => 3-Oxododecanoyl-[acyl-carrier protein] + acyl carrier protein + Carbon dioxide  (cytosol)
   Genes: (ECBCE008MS13_RS17465 and ECBCE008MS13_RS17485) or ECBCE008MS13_RS10895
   MetaNetX MNXR81381

22. 3-oxoacyl-[acyl-carrier-protein] reductase (n-C12:0) (3OAR120), EC 1.1.1.100
   3-Oxododecanoyl-[acyl-carrier protein] + proton + Nicotinamide adenine dinucleotide phosphate - reduced <=> (R)-3-Hydroxydodecanoyl-[acyl-carrier protein] + Nicotinamide adenine dinucleotide phosphate  (cytosol)
   Genes: ECBCE008MS13_RS00375 or ECBCE008MS13_RS17475
   MetaNetX MNXR68184

23. 3-hydroxyacyl-[acyl-carrier-protein] dehydratase (n-C12:0) (3HAD120), EC 4.2.1.59
   (R)-3-Hydroxydodecanoyl-[acyl-carrier protein] => Water + trans-Dodec-2-enoyl-[acyl-carrier protein]  (cytosol)
   MetaNetX MNXR68168

24. enoyl-[acyl-carrier-protein] reductase (NADH) (n-C12:0) (EAR120x), EC 1.3.1.9
   proton + Nicotinamide adenine dinucleotide - reduced + trans-Dodec-2-enoyl-[acyl-carrier protein] => Dodecanoyl-ACP (n-C12:0ACP) + Nicotinamide adenine dinucleotide  (cytosol)
   Genes: ECBCE008MS13_RS16650
   MetaNetX MNXR68770

25. 10-methyl-dodecanoyl-ACPmalonyl-[acyl-carrier-protein] C-acyltransferase (decarboxylating) (3OAS10M12), EC 2.3.1.41
   10-methyl-dodecanoyl-ACP + proton + Malonyl-[acyl-carrier protein] => 12-methyl-3-oxo-tetra-decanoyl-ACP + acyl carrier protein + Carbon dioxide  (cytosol)
   Genes: ECBCE008MS13_RS17485 and ECBCE008MS13_RS17465
   MetaNetX MNXR47558

26. 12-methyl-3-oxo-tetra-decanoyl-ACPNADP+ oxidoreductase (3OAR12M14), EC 1.1.1.100
   12-methyl-3-oxo-tetra-decanoyl-ACP + proton + Nicotinamide adenine dinucleotide phosphate - reduced <=> 12-methyl-3-hydroxy-tetra-decanoyl-ACP + Nicotinamide adenine dinucleotide phosphate  (cytosol)
   Genes: ECBCE008MS13_RS00375 or ECBCE008MS13_RS17475
   MetaNetX MNXR27650

27. 12-methyl-3-hydroxy-tetra-decanoyl-ACP hydro-lyase (3HAD12M14), EC 4.2.1.59
   12-methyl-3-hydroxy-tetra-decanoyl-ACP => 12-methyl-trans-tetra-dec-2-enoyl-ACP + Water  (cytosol)
   MetaNetX MNXR27651

28. 12-methyl-trans-tetra-dec-2-enoyl-ACPNAD+ oxidoreductase (A-specific) (EAR12M14x), EC 1.3.1.9
   12-methyl-trans-tetra-dec-2-enoyl-ACP + proton + Nicotinamide adenine dinucleotide - reduced => 12-methyl-tetra-decanoyl-ACP + Nicotinamide adenine dinucleotide  (cytosol)
   Genes: ECBCE008MS13_RS16650
   MetaNetX MNXR27711

29. 12-methyl-tetra-decanoyl-ACPmalonyl-[acyl-carrier-protein] C-acyltransferase (decarboxylating) (3OAS12M14), EC 2.3.1.41
   12-methyl-tetra-decanoyl-ACP + proton + Malonyl-[acyl-carrier protein] => 14-methyl-3-oxo-hexa-decanoyl-ACP + acyl carrier protein + Carbon dioxide  (cytosol)
   Genes: ECBCE008MS13_RS17465 and ECBCE008MS13_RS17485
   MetaNetX MNXR47559

30. 14-methyl-3-oxo-hexa-decanoyl-ACPNADP+ oxidoreductase (3OAR14M16), EC 1.1.1.100
   14-methyl-3-oxo-hexa-decanoyl-ACP + proton + Nicotinamide adenine dinucleotide phosphate - reduced <=> 14-methyl-3-hydroxy-hexa-decanoyl-ACP + Nicotinamide adenine dinucleotide phosphate  (cytosol)
   Genes: ECBCE008MS13_RS17475 or ECBCE008MS13_RS00375
   MetaNetX MNXR27654

31. 14-methyl-3-hydroxy-hexa-decanoyl-ACP hydro-lyase (3HAD14M16), EC 4.2.1.59
   14-methyl-3-hydroxy-hexa-decanoyl-ACP => 14-methyl-trans-hexa-dec-2-enoyl-ACP + Water  (cytosol)
   MetaNetX MNXR27655

32. 14-methyl-trans-hexa-dec-2-enoyl-ACPNAD+ oxidoreductase (A-specific) (EAR14M16x), EC 1.3.1.9
   14-methyl-trans-hexa-dec-2-enoyl-ACP + proton + Nicotinamide adenine dinucleotide - reduced => 14-methyl-hexa-decanoyl-ACP + Nicotinamide adenine dinucleotide  (cytosol)
   Genes: ECBCE008MS13_RS16650
   MetaNetX MNXR27712

33. 11-methyl-dodecanoyl-ACPmalonyl-[acyl-carrier-protein] C-acyltransferase (decarboxylating) (3OAS11M12), EC 2.3.1.41
   11-methyl-dodecanoyl-ACP + proton + Malonyl-[acyl-carrier protein] => 13-methyl-3-oxo-tetra-decanoyl-ACP + acyl carrier protein + Carbon dioxide  (cytosol)
   Genes: ECBCE008MS13_RS17465 and ECBCE008MS13_RS17485
   MetaNetX MNXR47565

34. 13-methyl-3-oxo-tetra-decanoyl-ACPNADP+ oxidoreductase (3OAR13M14), EC 1.1.1.100
   13-methyl-3-oxo-tetra-decanoyl-ACP + proton + Nicotinamide adenine dinucleotide phosphate - reduced <=> 13-methyl-3-hydroxy-tetra-decanoyl-ACP + Nicotinamide adenine dinucleotide phosphate  (cytosol)
   Genes: ECBCE008MS13_RS00375 or ECBCE008MS13_RS17475
   MetaNetX MNXR27675

35. 13-methyl-3-hydroxy-tetra-decanoyl-ACP hydro-lyase (3HAD13M14), EC 4.2.1.59
   13-methyl-3-hydroxy-tetra-decanoyl-ACP => 13-methyl-trans-tetra-dec-2-enoyl-ACP + Water  (cytosol)
   MetaNetX MNXR27676

36. 13-methyl-trans-tetra-dec-2-enoyl-ACPNAD+ oxidoreductase (A-specific) (EAR13M14x), EC 1.3.1.9
   13-methyl-trans-tetra-dec-2-enoyl-ACP + proton + Nicotinamide adenine dinucleotide - reduced => 13-methyl-tetra-decanoyl-ACP + Nicotinamide adenine dinucleotide  (cytosol)
   Genes: ECBCE008MS13_RS16650
   MetaNetX MNXR27717

37. 13-methyl-tetra-decanoyl-ACPmalonyl-[acyl-carrier-protein] C-acyltransferase (decarboxylating) (3OAS13M14), EC 2.3.1.41
   13-methyl-tetra-decanoyl-ACP + proton + Malonyl-[acyl-carrier protein] => 15-methyl-3-oxo-hexa-decanoyl-ACP + acyl carrier protein + Carbon dioxide  (cytosol)
   Genes: ECBCE008MS13_RS17465 and ECBCE008MS13_RS17485
   MetaNetX MNXR47566

38. 15-methyl-3-oxo-hexa-decanoyl-ACPNADP+ oxidoreductase (3OAR15M16), EC 1.1.1.100
   15-methyl-3-oxo-hexa-decanoyl-ACP + proton + Nicotinamide adenine dinucleotide phosphate - reduced <=> 15-methyl-3-hydroxy-hexa-decanoyl-ACP + Nicotinamide adenine dinucleotide phosphate  (cytosol)
   Genes: ECBCE008MS13_RS17475 or ECBCE008MS13_RS00375
   MetaNetX MNXR27679

39. 15-methyl-3-hydroxy-hexa-decanoyl-ACP hydro-lyase (3HAD15M16), EC 4.2.1.59
   15-methyl-3-hydroxy-hexa-decanoyl-ACP => 15-methyl-trans-hexa-dec-2-enoyl-ACP + Water  (cytosol)
   MetaNetX MNXR27680

40. 15-methyl-trans-hexa-dec-2-enoyl-ACPNAD+ oxidoreductase (A-specific) (EAR15M16x), EC 1.3.1.9
   15-methyl-trans-hexa-dec-2-enoyl-ACP + proton + Nicotinamide adenine dinucleotide - reduced => 15-methyl-hexa-decanoyl-ACP + Nicotinamide adenine dinucleotide  (cytosol)
   Genes: ECBCE008MS13_RS16650
   MetaNetX MNXR27718

41. 12-methyl-tridecanoyl-ACPmalonyl-[acyl-carrier-protein] C-acyltransferase (decarboxylating) (3OAS12M13), EC 2.3.1.41
   12-methyl-tridecanoyl-ACP + proton + Malonyl-[acyl-carrier protein] => 14-methyl-3-oxo-pentadecanoyl-ACP + acyl carrier protein + Carbon dioxide  (cytosol)
   Genes: ECBCE008MS13_RS17465 and ECBCE008MS13_RS17485
   MetaNetX MNXR47573

42. 14-methyl-3-oxo-pentadecanoyl-ACPNADP+ oxidoreductase (3OAR14M15), EC 1.1.1.100
   14-methyl-3-oxo-pentadecanoyl-ACP + proton + Nicotinamide adenine dinucleotide phosphate - reduced <=> 14-methyl-3-hydroxy-pentadecanoyl-ACP + Nicotinamide adenine dinucleotide phosphate  (cytosol)
   Genes: ECBCE008MS13_RS17475 or ECBCE008MS13_RS00375
   MetaNetX MNXR27704

43. 2-methylpropionyl-ACPmalonyl-[acyl-carrier-protein] C-acyltransferase (decarboxylating) (3OAS2M3), EC 2.3.1.41
   2-methylpropionyl-ACP,isobutyryl-ACP + proton + Malonyl-[acyl-carrier protein] => 4-methyl-3-oxo-pentanoyl-ACP + acyl carrier protein + Carbon dioxide  (cytosol)
   Genes: ECBCE008MS13_RS17485 and ECBCE008MS13_RS17465
   MetaNetX MNXR47568

44. 4-methyl-3-oxo-pentanoyl-ACPNADP+ oxidoreductase (3OAR4M5), EC 1.1.1.100
   4-methyl-3-oxo-pentanoyl-ACP + proton + Nicotinamide adenine dinucleotide phosphate - reduced <=> 4-methyl-3-hydroxy-pentanoyl-ACP + Nicotinamide adenine dinucleotide phosphate  (cytosol)
   Genes: ECBCE008MS13_RS00375 or ECBCE008MS13_RS17475
   MetaNetX MNXR27684

45. 3-methylbutanoyl-ACPmalonyl-[acyl-carrier-protein] C-acyltransferase (decarboxylating) (3OAS3M4), EC 2.3.1.41
   3-methylbutanoyl-ACP,isovaleryl-ACP + proton + Malonyl-[acyl-carrier protein] => 5-methyl-3-oxo-hexanoyl-ACP + acyl carrier protein + Carbon dioxide  (cytosol)
   Genes: ECBCE008MS13_RS17465 and ECBCE008MS13_RS17485
   MetaNetX MNXR47561

46. 5-methyl-3-oxo-hexanoyl-ACPNADP+ oxidoreductase (3OAR5M6), EC 1.1.1.100
   5-methyl-3-oxo-hexanoyl-ACP + proton + Nicotinamide adenine dinucleotide phosphate - reduced <=> 5-methyl-3-hydroxy-hexanoyl-ACP + Nicotinamide adenine dinucleotide phosphate  (cytosol)
   Genes: ECBCE008MS13_RS17475 or ECBCE008MS13_RS00375
   MetaNetX MNXR27659

47. 5-methyl-3-hydroxy-hexanoyl-ACP hydro-lyase (3HAD5M6), EC 4.2.1.59
   5-methyl-3-hydroxy-hexanoyl-ACP => 5-methyl-trans-hex-2-enoyl-ACP + Water  (cytosol)
   MetaNetX MNXR27660

48. 5-methyl-trans-hex-2-enoyl-ACPNAD+ oxidoreductase (A-specific) (EAR5M6x), EC 1.3.1.9
   5-methyl-trans-hex-2-enoyl-ACP + proton + Nicotinamide adenine dinucleotide - reduced => 5-methyl-hexanoyl-ACP + Nicotinamide adenine dinucleotide  (cytosol)
   Genes: ECBCE008MS13_RS16650
   MetaNetX MNXR27713

49. 5-methyl-hexanoyl-ACPmalonyl-[acyl-carrier-protein] C-acyltransferase (decarboxylating) (3OAS5M6), EC 2.3.1.41
   5-methyl-hexanoyl-ACP + proton + Malonyl-[acyl-carrier protein] => 7-methyl-3-oxo-octanoyl-ACP + acyl carrier protein + Carbon dioxide  (cytosol)
   Genes: ECBCE008MS13_RS17485 and ECBCE008MS13_RS17465
   MetaNetX MNXR47562

50. 7-methyl-3-oxo-octanoyl-ACPNADP+ oxidoreductase (3OAR7M8), EC 1.1.1.100
   7-methyl-3-oxo-octanoyl-ACP + proton + Nicotinamide adenine dinucleotide phosphate - reduced <=> 7-methyl-3-hydroxy-octanoyl-ACP + Nicotinamide adenine dinucleotide phosphate  (cytosol)
   Genes: ECBCE008MS13_RS00375 or ECBCE008MS13_RS17475
   MetaNetX MNXR27663

51. 7-methyl-3-hydroxy-octanoyl-ACP hydro-lyase (3HAD7M8), EC 4.2.1.59
   7-methyl-3-hydroxy-octanoyl-ACP => 7-methyl-trans-oct-2-enoyl-ACP + Water  (cytosol)
   MetaNetX MNXR27664

52. 7-methyl-trans-oct-2-enoyl-ACPNAD+ oxidoreductase (A-specific) (EAR7M8x), EC 1.3.1.9
   7-methyl-trans-oct-2-enoyl-ACP + proton + Nicotinamide adenine dinucleotide - reduced => 7-methyl-octanoyl-ACP + Nicotinamide adenine dinucleotide  (cytosol)
   Genes: ECBCE008MS13_RS16650
   MetaNetX MNXR27714

53. 7-methyl-octanoyl-ACPmalonyl-[acyl-carrier-protein] C-acyltransferase (decarboxylating) (3OAS7M8), EC 2.3.1.41
   7-methyl-octanoyl-ACP + proton + Malonyl-[acyl-carrier protein] => 9-methyl-3-oxo-decanoyl-ACP + acyl carrier protein + Carbon dioxide  (cytosol)
   Genes: ECBCE008MS13_RS17485 and ECBCE008MS13_RS17465
   MetaNetX MNXR47563

54. 9-methyl-3-oxo-decanoyl-ACPNADP+ oxidoreductase (3OAR9M10), EC 1.1.1.100
   9-methyl-3-oxo-decanoyl-ACP + proton + Nicotinamide adenine dinucleotide phosphate - reduced <=> 9-methyl-3-hydroxy-decanoyl-ACP + Nicotinamide adenine dinucleotide phosphate  (cytosol)
   Genes: ECBCE008MS13_RS00375 or ECBCE008MS13_RS17475
   MetaNetX MNXR27667

55. 9-methyl-3-hydroxy-decanoyl-ACP hydro-lyase (3HAD9M10), EC 4.2.1.59
   9-methyl-3-hydroxy-decanoyl-ACP => 9-methyl-trans-dec-2-enoyl-ACP + Water  (cytosol)
   MetaNetX MNXR27668

56. 9-methyl-trans-dec-2-enoyl-ACPNAD+ oxidoreductase (A-specific) (EAR9M10x), EC 1.3.1.9
   9-methyl-trans-dec-2-enoyl-ACP + proton + Nicotinamide adenine dinucleotide - reduced => 9-methyl-decanoyl-ACP + Nicotinamide adenine dinucleotide  (cytosol)
   Genes: ECBCE008MS13_RS16650
   MetaNetX MNXR27715

57. 9-methyl-decanoyl-ACPmalonyl-[acyl-carrier-protein] C-acyltransferase (decarboxylating) (3OAS9M10), EC 2.3.1.41
   9-methyl-decanoyl-ACP + proton + Malonyl-[acyl-carrier protein] => 11-methyl-3-oxo-dodecanoyl-ACP + acyl carrier protein + Carbon dioxide  (cytosol)
   Genes: ECBCE008MS13_RS17485 and ECBCE008MS13_RS17465
   MetaNetX MNXR47564

58. 11-methyl-3-oxo-dodecanoyl-ACPNADP+ oxidoreductase (3OAR11M12), EC 1.1.1.100
   11-methyl-3-oxo-dodecanoyl-ACP + proton + Nicotinamide adenine dinucleotide phosphate - reduced <=> 11-methyl-3-hydroxy-dodecanoyl-ACP + Nicotinamide adenine dinucleotide phosphate  (cytosol)
   Genes: ECBCE008MS13_RS00375 or ECBCE008MS13_RS17475
   MetaNetX MNXR27671

59. 11-methyl-3-hydroxy-dodecanoyl-ACP hydro-lyase (3HAD11M12), EC 4.2.1.59
   11-methyl-3-hydroxy-dodecanoyl-ACP => 11-methyl-trans-dodec-2-enoyl-ACP + Water  (cytosol)
   MetaNetX MNXR27672

60. 11-methyl-trans-dodec-2-enoyl-ACPNAD+ oxidoreductase (A-specific) (EAR11M12x), EC 1.3.1.9
   11-methyl-trans-dodec-2-enoyl-ACP + proton + Nicotinamide adenine dinucleotide - reduced => 11-methyl-dodecanoyl-ACP + Nicotinamide adenine dinucleotide  (cytosol)
   Genes: ECBCE008MS13_RS16650
   MetaNetX MNXR27716

61. 4-methyl-3-oxo-hexanoyl-ACPmalonyl-[acyl-carrier-protein] C-acyltransferase (decarboxylating) (3OAS4M3O6), EC 2.3.1.41
   2-methylbutanoyl-ACP,2-methylbutyryl-ACP + proton + Malonyl-[acyl-carrier protein] => 4-methyl-3-oxo-hexanoyl-ACP + acyl carrier protein + Carbon dioxide  (cytosol)
   Genes: ECBCE008MS13_RS17485 and ECBCE008MS13_RS17465
   MetaNetX MNXR47554

62. 4-methyl-3-oxo-hexanoyl-ACPNADP+ oxidoreductase (3OAR4M6), EC 1.1.1.100
   4-methyl-3-oxo-hexanoyl-ACP + proton + Nicotinamide adenine dinucleotide phosphate - reduced <=> 4-methyl-3-hydroxy-hexanoyl-ACP + Nicotinamide adenine dinucleotide phosphate  (cytosol)
   Genes: ECBCE008MS13_RS00375 or ECBCE008MS13_RS17475
   MetaNetX MNXR27634

63. 4-methyl-3-hydroxy-hexanoyl-ACP hydro-lyase (3HAD4M6), EC 4.2.1.59
   4-methyl-3-hydroxy-hexanoyl-ACP => 4-methyl-trans-hex-2-enoyl-ACP + Water  (cytosol)
   MetaNetX MNXR27635

64. 4-methyl-trans-hex-2-enoyl-ACPNAD+ oxidoreductase (A-specific) (EAR4M6x), EC 1.3.1.9
   4-methyl-trans-hex-2-enoyl-ACP + proton + Nicotinamide adenine dinucleotide - reduced => 4-methyl-hexanoyl-ACP + Nicotinamide adenine dinucleotide  (cytosol)
   Genes: ECBCE008MS13_RS16650
   MetaNetX MNXR27707

65. 4-methyl-hexanoyl-ACPmalonyl-[acyl-carrier-protein] C-acyltransferase (decarboxylating) (3OAS4M6), EC 2.3.1.41
   4-methyl-hexanoyl-ACP + proton + Malonyl-[acyl-carrier protein] => 6-methyl-3-oxo-octanoyl-ACP + acyl carrier protein + Carbon dioxide  (cytosol)
   Genes: ECBCE008MS13_RS17465 and ECBCE008MS13_RS17485
   MetaNetX MNXR47555